SRR9220554.asm1 (Gibbons-Lab/2021_microbiome_course_data): Metabolite Repair
Organism: an organism or community that the file does not name
8 reactions and 2 genes.
The model file names no subsystems; reactions are grouped by the subsystem or pathway that their identifiers have in BiGG, VMH, KEGG or MetaCyc, so a group may be only a fragment of its pathway.

reaction | equation | compartment | EC | gene rule | PMID
NADH hydratase | H2O + NADH → (R)-NADHX | cytosol | - | k141_22_327 (can also be spontaneous) | -
NADHX epimerase | Adenosine 5'-(3-{5-[(2S)-5-carbamoyl-2-hydroxy-3,4-dihydropyridin-1-yl]-5-deoxy-?-D-ribofuranosyl} dihydrogen diphosphate) ⇌ (R)-NADHX | cytosol | - | k141_14_34 | -
NADH hydratase | H2O + NADH → Adenosine 5'-(3-{5-[(2S)-5-carbamoyl-2-hydroxy-3,4-dihydropyridin-1-yl]-5-deoxy-?-D-ribofuranosyl} dihydrogen diphosphate) | cytosol | - | k141_22_327 (can also be spontaneous) | -
NADHX dehydratase | ADP + Adenosine 5'-(3-{5-[(2S)-5-carbamoyl-2-hydroxy-3,4-dihydropyridin-1-yl]-5-deoxy-?-D-ribofuranosyl} dihydrogen diphosphate) → AMP + H+ + NADH + Phosphate | cytosol | - | k141_14_34 | -
NADPH hydratase | H2O + NADPH → (R)-NADPHX | cytosol | - | k141_22_327 (can also be spontaneous) | -
NADPHX epimerase | (R)-NADPHX ⇌ (S)-NADPHX | cytosol | - | k141_14_34 | -
NADPHX dehydratase | ADP + (S)-NADPHX → AMP + H+ + NADPH + Phosphate | cytosol | - | k141_14_34 | -
NADPH hydratase | H2O + NADPH → (S)-NADPHX | cytosol | - | k141_22_327 (can also be spontaneous) | -

Genes: k141_22_327, k141_14_34